One subsystem of Lactobacillus plantarum strain RI-266 (Tjmoutinho/Lactobacillus), a genome-scale metabolic model of Lactiplantibacillus plantarum: 5 reactions and 5 genes.
The model file names no subsystems; reactions are grouped by the subsystem or pathway that their identifiers have in BiGG, VMH, KEGG or MetaCyc, so a group may be only a fragment of its pathway.

1. L-cysteinylglycine dipeptidase, EC 3.4.11.1, 3.4.11.2, 3.4.11.23
   H2O + Cys-Gly ⇌ Glycine + L-Cysteine  (cytosol)
   Genes: 1590_._371_._peg_._1221 or 1590_._371_._peg_._2572

2. gamma-L-Glutamyl-L-cysteine:glycine ligase (ADP-forming), EC 6.3.2.3
   ATP + Glycine + gamma-Glutamylcysteine → ADP + Phosphate + GSH + H+  (cytosol)
   Genes: 1590_._371_._peg_._777

3. Glutathione:hydrogen-peroxide oxidoreductase, EC 1.11.1.9
   H2O2 + 2 GSH → 2 H2O + Oxidized glutathione  (cytosol)
   Genes: 1590_._371_._peg_._3240 or 1590_._371_._peg_._3240

4. Thiosulfate:thiol sulfurtransferase, EC 2.8.1.3
   2 GSH + H2S2O3 ⇌ H+ + Sulfite + Oxidized glutathione + H2S  (cytosol)
   Genes: 1590_._371_._peg_._2044

5. L-Glutamate:L-cysteine gamma-ligase (ADP-forming), EC 6.3.2.2
   ATP + L-Glutamate + L-Cysteine → ADP + Phosphate + H+ + gamma-Glutamylcysteine  (cytosol)
   Genes: 1590_._371_._peg_._777

Genes: 1590_._371_._peg_._777, 1590_._371_._peg_._1221, 1590_._371_._peg_._2572, 1590_._371_._peg_._3240, 1590_._371_._peg_._2044

Subsystem: Glutathione metabolism